A KEGG organism pathway
Organism: Streptomyces cyanogenus (Prokaryotes > Bacteria > Actinomycetota > Streptomyces) (part 1 of 9)
Derived from the reference map by orthology, which does not show that the pathway is active here.

Reaction sequence 1 (genes listed for only part of it):
1. Palmitoyl-CoA <=> trans-Hexadec-2-enoyl-CoA. Palmitoyl-CoA + FAD <=> trans-Hexadec-2-enoyl-CoA + FADH2 (R01279, EC 1.3.3.6, 1.3.8.7, 1.3.8.8). Catalysed by acyl-CoA oxidase: S1361_29265; acyl-CoA dehydrogenase: S1361_04495, bbsG (S1361_09330); long-chain-acyl-CoA dehydrogenase: acrC1 (S1361_15185).
2. trans-Hexadec-2-enoyl-CoA <=> (S)-3-Hydroxyhexadecanoyl-CoA. (S)-3-Hydroxyhexadecanoyl-CoA <=> trans-Hexadec-2-enoyl-CoA + H2O (R04738, EC 4.2.1.17). Catalysed by enoyl-CoA hydratase: echA3 (S1361_27010); 3-hydroxyacyl-CoA dehydrogenase / enoyl-CoA hydratase / 3-hydroxybutyryl-CoA epimerase: fadJ2 (S1361_33155).
3. (S)-3-Hydroxyhexadecanoyl-CoA <=> 3-Oxopalmitoyl-CoA. (S)-3-Hydroxyhexadecanoyl-CoA + NAD+ <=> 3-Oxopalmitoyl-CoA + NADH + H+ (R04737, EC 1.1.1.35). Catalysed by 3-hydroxyacyl-CoA dehydrogenase / enoyl-CoA hydratase / 3-hydroxybutyryl-CoA epimerase: fadJ2.
4. 3-Oxopalmitoyl-CoA <=> Tetradecanoyl-CoA + Acetyl-CoA. Tetradecanoyl-CoA + Acetyl-CoA <=> CoA + 3-Oxopalmitoyl-CoA (R03991, EC 2.3.1.16). Catalysed by acetyl-CoA acyltransferase: fadA1 (S1361_01360), pcaF1 (S1361_11145), fadA3 (S1361_12970), fadA2 (S1361_07280), paaJ (S1361_30155).
5. Tetradecanoyl-CoA <=> trans-Tetradec-2-enoyl-CoA. Tetradecanoyl-CoA + FAD <=> trans-Tetradec-2-enoyl-CoA + FADH2 (R03990, EC 1.3.3.6, 1.3.8.7, 1.3.8.8). Catalysed by acyl-CoA oxidase: S1361_29265; acyl-CoA dehydrogenase: S1361_04495, bbsG; long-chain-acyl-CoA dehydrogenase: acrC1.
6. trans-Tetradec-2-enoyl-CoA <=> (S)-3-Hydroxytetradecanoyl-CoA. (S)-3-Hydroxytetradecanoyl-CoA <=> trans-Tetradec-2-enoyl-CoA + H2O (R04740, EC 4.2.1.17). Catalysed by enoyl-CoA hydratase: echA3; 3-hydroxyacyl-CoA dehydrogenase / enoyl-CoA hydratase / 3-hydroxybutyryl-CoA epimerase: fadJ2.
7. (S)-3-Hydroxytetradecanoyl-CoA <=> 3-Oxotetradecanoyl-CoA. (S)-3-Hydroxytetradecanoyl-CoA + NAD+ <=> 3-Oxotetradecanoyl-CoA + NADH (R04739, EC 1.1.1.35). Catalysed by 3-hydroxyacyl-CoA dehydrogenase / enoyl-CoA hydratase / 3-hydroxybutyryl-CoA epimerase: fadJ2.
8. 3-Oxotetradecanoyl-CoA <=> Lauroyl-CoA + Acetyl-CoA. Lauroyl-CoA + Acetyl-CoA <=> CoA + 3-Oxotetradecanoyl-CoA (R03858, EC 2.3.1.16). Catalysed by acetyl-CoA acyltransferase: fadA1, pcaF1, fadA3, fadA2, paaJ.
9. Lauroyl-CoA <=> 2-trans-Dodecenoyl-CoA. Lauroyl-CoA + FAD <=> 2-trans-Dodecenoyl-CoA + FADH2 (R03857, EC 1.3.3.6, 1.3.8.7, 1.3.8.8). Catalysed by acyl-CoA oxidase: S1361_29265; acyl-CoA dehydrogenase: S1361_04495, bbsG; long-chain-acyl-CoA dehydrogenase: acrC1.
10. 2-trans-Dodecenoyl-CoA <=> (S)-3-Hydroxydodecanoyl-CoA. (S)-3-Hydroxydodecanoyl-CoA <=> 2-trans-Dodecenoyl-CoA + H2O (R04170, EC 4.2.1.17). Catalysed by enoyl-CoA hydratase: echA3; 3-hydroxyacyl-CoA dehydrogenase / enoyl-CoA hydratase / 3-hydroxybutyryl-CoA epimerase: fadJ2.
11. (S)-3-Hydroxydodecanoyl-CoA <=> 3-Oxododecanoyl-CoA. (S)-3-Hydroxydodecanoyl-CoA + NAD+ <=> 3-Oxododecanoyl-CoA + NADH + H+ (R04741, EC 1.1.1.35). Catalysed by 3-hydroxyacyl-CoA dehydrogenase / enoyl-CoA hydratase / 3-hydroxybutyryl-CoA epimerase: fadJ2.
12. 3-Oxododecanoyl-CoA <=> Decanoyl-CoA + Acetyl-CoA. Decanoyl-CoA + Acetyl-CoA <=> CoA + 3-Oxododecanoyl-CoA (R04742, EC 2.3.1.16). Catalysed by acetyl-CoA acyltransferase: fadA1, pcaF1, fadA3, fadA2, paaJ.
13. Decanoyl-CoA <=> trans-Dec-2-enoyl-CoA. Decanoyl-CoA + FAD <=> trans-Dec-2-enoyl-CoA + FADH2 (R04754, EC 1.3.3.6, 1.3.8.7, 1.3.8.8). Catalysed by acyl-CoA oxidase: S1361_29265; acyl-CoA dehydrogenase: S1361_04495, bbsG; long-chain-acyl-CoA dehydrogenase: acrC1.
14. trans-Dec-2-enoyl-CoA <=> (S)-Hydroxydecanoyl-CoA. (S)-Hydroxydecanoyl-CoA <=> trans-Dec-2-enoyl-CoA + H2O (R04744, EC 4.2.1.17). Catalysed by enoyl-CoA hydratase: echA3; 3-hydroxyacyl-CoA dehydrogenase / enoyl-CoA hydratase / 3-hydroxybutyryl-CoA epimerase: fadJ2.
15. (S)-Hydroxydecanoyl-CoA <=> 3-Oxodecanoyl-CoA. Reaction R04743. No gene is listed for this step.
16. 3-Oxodecanoyl-CoA <=> Octanoyl-CoA + Acetyl-CoA. Octanoyl-CoA + Acetyl-CoA <=> CoA + 3-Oxodecanoyl-CoA (R03778, EC 2.3.1.16). Catalysed by acetyl-CoA acyltransferase: fadA1, pcaF1, fadA3, fadA2, paaJ.
17. Octanoyl-CoA <=> trans-Oct-2-enoyl-CoA. Octanoyl-CoA + FAD <=> trans-Oct-2-enoyl-CoA + FADH2 (R03777, EC 1.3.3.6, 1.3.8.7, 1.3.8.8). Catalysed by acyl-CoA oxidase: S1361_29265; acyl-CoA dehydrogenase: S1361_04495, bbsG; long-chain-acyl-CoA dehydrogenase: acrC1.
18. trans-Oct-2-enoyl-CoA <=> (S)-3-Hydroxyoctanoyl-CoA. (S)-3-Hydroxyoctanoyl-CoA <=> trans-Oct-2-enoyl-CoA + H2O (R04746, EC 4.2.1.17). Catalysed by enoyl-CoA hydratase: echA3; 3-hydroxyacyl-CoA dehydrogenase / enoyl-CoA hydratase / 3-hydroxybutyryl-CoA epimerase: fadJ2.
19. (S)-3-Hydroxyoctanoyl-CoA <=> 3-Oxooctanoyl-CoA. (S)-3-Hydroxyoctanoyl-CoA + NAD+ <=> 3-Oxooctanoyl-CoA + NADH + H+ (R04745, EC 1.1.1.35). Catalysed by 3-hydroxyacyl-CoA dehydrogenase / enoyl-CoA hydratase / 3-hydroxybutyryl-CoA epimerase: fadJ2.
20. 3-Oxooctanoyl-CoA <=> Hexanoyl-CoA + Acetyl-CoA. Hexanoyl-CoA + Acetyl-CoA <=> CoA + 3-Oxooctanoyl-CoA (R04747, EC 2.3.1.16). Catalysed by acetyl-CoA acyltransferase: fadA1, pcaF1, fadA3, fadA2, paaJ.
21. Hexanoyl-CoA <=> trans-Hex-2-enoyl-CoA. Hexanoyl-CoA + FAD <=> trans-Hex-2-enoyl-CoA + FADH2 (R04751, EC 1.3.3.6, 1.3.8.7, 1.3.8.8). Catalysed by acyl-CoA oxidase: S1361_29265; acyl-CoA dehydrogenase: S1361_04495, bbsG; long-chain-acyl-CoA dehydrogenase: acrC1.
22. trans-Hex-2-enoyl-CoA <=> (S)-Hydroxyhexanoyl-CoA. (S)-Hydroxyhexanoyl-CoA <=> trans-Hex-2-enoyl-CoA + H2O (R04749, EC 4.2.1.17). Catalysed by enoyl-CoA hydratase: echA3; 3-hydroxyacyl-CoA dehydrogenase / enoyl-CoA hydratase / 3-hydroxybutyryl-CoA epimerase: fadJ2.
23. (S)-Hydroxyhexanoyl-CoA <=> 3-Oxohexanoyl-CoA. (S)-Hydroxyhexanoyl-CoA + NAD+ <=> 3-Oxohexanoyl-CoA + NADH + H+ (R04748, EC 1.1.1.35). Catalysed by 3-hydroxyacyl-CoA dehydrogenase / enoyl-CoA hydratase / 3-hydroxybutyryl-CoA epimerase: fadJ2.
24. 3-Oxohexanoyl-CoA <=> Butanoyl-CoA + Acetyl-CoA. Acetyl-CoA + Butanoyl-CoA <=> CoA + 3-Oxohexanoyl-CoA (R01177, EC 2.3.1.16, 2.3.1.9). Catalysed by acetyl-CoA C-acetyltransferase: fadA1, S1361_03530, pcaF1, fadA3, fadA4 (S1361_16585), S1361_26665, fadA5 (S1361_33150); acetyl-CoA acyltransferase: fadA1, pcaF1, fadA3, fadA2, paaJ.
25. Butanoyl-CoA <=> Crotonoyl-CoA. Butanoyl-CoA + FAD <=> FADH2 + Crotonoyl-CoA (R01175, EC 1.3.3.6, 1.3.8.7). Catalysed by acyl-CoA oxidase: S1361_29265; acyl-CoA dehydrogenase: S1361_04495, bbsG.
26. Crotonoyl-CoA <=> (S)-3-Hydroxybutanoyl-CoA. (S)-3-Hydroxybutanoyl-CoA <=> Crotonoyl-CoA + H2O (R03026, EC 4.2.1.17). Catalysed by enoyl-CoA hydratase: echA3; 3-hydroxyacyl-CoA dehydrogenase / enoyl-CoA hydratase / 3-hydroxybutyryl-CoA epimerase: fadJ2.
27. (S)-3-Hydroxybutanoyl-CoA <=> Acetoacetyl-CoA. (S)-3-Hydroxybutanoyl-CoA + NAD+ <=> Acetoacetyl-CoA + NADH + H+ (R01975, EC 1.1.1.35). Catalysed by 3-hydroxyacyl-CoA dehydrogenase / enoyl-CoA hydratase / 3-hydroxybutyryl-CoA epimerase: fadJ2.
28. Acetoacetyl-CoA <=> Acetyl-CoA. 2 Acetyl-CoA <=> CoA + Acetoacetyl-CoA (R00238, EC 2.3.1.16, 2.3.1.9). Catalysed by acetyl-CoA C-acetyltransferase: fadA1, S1361_03530, pcaF1, fadA3, fadA4, S1361_26665, fadA5; acetyl-CoA acyltransferase: fadA1, pcaF1, fadA3, fadA2, paaJ.

Reaction sequence 2:
1. Acetyl-CoA + Oxaloacetate <=> Citrate. Citrate + CoA <=> Acetyl-CoA + H2O + Oxaloacetate (R00351, EC 2.3.3.1). Catalysed by citrate synthase: gltA2 (S1361_15020), citA1 (S1361_17830), citZ (S1361_28955), citA2 (S1361_28960).
2. Citrate <=> Isocitrate. Citrate <=> cis-Aconitate + H2O (R01325, EC 4.2.1.3). Catalysed by aconitate hydratase A / 2-methylisocitrate dehydratase: acnA (S1361_30035). Then: Isocitrate <=> cis-Aconitate + H2O (R01900, EC 4.2.1.3). Catalysed by aconitate hydratase A / 2-methylisocitrate dehydratase: acnA. Alternatively: Citrate <=> Isocitrate (R01324, EC 4.2.1.3). Catalysed by aconitate hydratase A / 2-methylisocitrate dehydratase: acnA.
3. Isocitrate <=> 2-Oxoglutarate. Isocitrate + NADP+ <=> Oxalosuccinate + NADPH + H+ (R01899, EC 1.1.1.42). Catalysed by isocitrate dehydrogenase: icd (S1361_33825). Then: Oxalosuccinate <=> 2-Oxoglutarate + CO2 (R00268, EC 1.1.1.42). Catalysed by isocitrate dehydrogenase: icd. Alternatively: Isocitrate + NADP+ <=> 2-Oxoglutarate + CO2 + NADPH + H+ (R00267, EC 1.1.1.42). Catalysed by isocitrate dehydrogenase: icd.
4. 2-Oxoglutarate + Enzyme N6-(lipoyl)lysine => [Dihydrolipoyllysine-residue succinyltransferase] S-succinyldihydrolipoyllysine. 2-Oxoglutarate + Thiamin diphosphate <=> 3-Carboxy-1-hydroxypropyl-ThPP + CO2 (R00621, EC 1.2.4.2). Catalysed by multifunctional 2-oxoglutarate metabolism enzyme: kgd (S1361_26110). Then: 3-Carboxy-1-hydroxypropyl-ThPP + Enzyme N6-(lipoyl)lysine <=> [Dihydrolipoyllysine-residue succinyltransferase] S-succinyldihydrolipoyllysine + Thiamin diphosphate (R03316, EC 1.2.4.2). Catalysed by multifunctional 2-oxoglutarate metabolism enzyme: kgd. Alternatively: 2-Oxoglutarate + Enzyme N6-(lipoyl)lysine <=> [Dihydrolipoyllysine-residue succinyltransferase] S-succinyldihydrolipoyllysine + CO2 (R01700, EC 1.2.4.2). Catalysed by multifunctional 2-oxoglutarate metabolism enzyme: kgd.
5. [Dihydrolipoyllysine-residue succinyltransferase] S-succinyldihydrolipoyllysine => Succinyl-CoA + Enzyme N6-(dihydrolipoyl)lysine. Succinyl-CoA + Enzyme N6-(dihydrolipoyl)lysine <=> CoA + [Dihydrolipoyllysine-residue succinyltransferase] S-succinyldihydrolipoyllysine (R02570, EC 2.3.1.61). Catalysed by multifunctional 2-oxoglutarate metabolism enzyme: kgd.
6. Enzyme N6-(dihydrolipoyl)lysine <=> Enzyme N6-(lipoyl)lysine. Enzyme N6-(dihydrolipoyl)lysine + NAD+ <=> Enzyme N6-(lipoyl)lysine + NADH + H+ (R07618, EC 1.8.1.4). Catalysed by dihydrolipoyl dehydrogenase: pdhD (S1361_11965), lpd (S1361_30465).
- Alternative to steps 4-5: 2-Oxoglutarate <=> Succinyl-CoA. 2 Reduced ferredoxin + Succinyl-CoA + CO2 + 2 H+ <=> 2 Oxidized ferredoxin + 2-Oxoglutarate + CoA (R01197, EC 1.2.7.11, 1.2.7.3). Catalysed by 2-oxoglutarate/2-oxoacid ferredoxin oxidoreductase subunit alpha: korA (S1361_23110); 2-oxoglutarate/2-oxoacid ferredoxin oxidoreductase subunit beta: korB (S1361_23105).
7. Succinyl-CoA <=> Succinate. ATP + Succinate + CoA <=> ADP + Orthophosphate + Succinyl-CoA (R00405, EC 6.2.1.5). Catalysed by succinyl-CoA synthetase alpha subunit: sucD (S1361_23995); succinyl-CoA synthetase beta subunit: sucC (S1361_23990).
8. Succinate <=> Fumarate. Quinone + Succinate <=> Hydroquinone + Fumarate (R02164, EC 1.3.5.1). Catalysed by succinate dehydrogenase flavoprotein subunit: sdhA (S1361_24235), frdA1 (S1361_25215), frdA2 (S1361_34655); succinate dehydrogenase iron-sulfur subunit: sdhB1 (S1361_24230), sdhB2 (S1361_25210), frdB (S1361_34660); succinate dehydrogenase cytochrome b subunit: S1361_24245, S1361_34650; succinate dehydrogenase membrane anchor subunit: S1361_24240.
9. Fumarate <=> (S)-Malate. (S)-Malate <=> Fumarate + H2O (R01082, EC 4.2.1.2). Catalysed by fumarate hydratase, class I: fumB (S1361_25080); fumarate hydratase, class II: fumC (S1361_25075).
10. (S)-Malate <=> Oxaloacetate. (S)-Malate + NAD+ <=> Oxaloacetate + NADH + H+ (R00342, EC 1.1.1.37). Catalysed by malate dehydrogenase: mdh (S1361_24055).

Reaction sequence 3:
1. beta-D-Glucose 6-phosphate <=> D-Glucono-1,5-lactone 6-phosphate. beta-D-Glucose 6-phosphate + NADP+ <=> D-Glucono-1,5-lactone 6-phosphate + NADPH + H+ (R02736, EC 1.1.1.363, 1.1.1.49). Catalysed by glucose-6-phosphate 1-dehydrogenase: zwf1 (S1361_10610), zwf2 (S1361_32905). Alternatively: beta-D-Glucose 6-phosphate + NAD+ <=> D-Glucono-1,5-lactone 6-phosphate + NADH + H+ (R10907, EC 1.1.1.363). Catalysed by glucose-6-phosphate 1-dehydrogenase: zwf1, zwf2.
2. D-Glucono-1,5-lactone 6-phosphate <=> 6-Phospho-D-gluconate. D-Glucono-1,5-lactone 6-phosphate + H2O <=> 6-Phospho-D-gluconate (R02035, EC 3.1.1.31). Catalysed by 6-phosphogluconolactonase: pgl2 (S1361_10620); 6-phosphogluconolactonase: pgl3 (S1361_35055).
3. 6-Phospho-D-gluconate <=> D-Ribulose 5-phosphate. 6-Phospho-D-gluconate + NADP+ <=> D-Ribulose 5-phosphate + CO2 + NADPH + H+ (R01528, EC 1.1.1.44). Catalysed by 6-phosphogluconate dehydrogenase: gntZ (S1361_20085), gnd (S1361_32890), gndA (S1361_34420). Alternatively: 6-Phospho-D-gluconate + NAD+ <=> D-Ribulose 5-phosphate + CO2 + NADH + H+ (R10221, EC 1.1.1.343). Catalysed by 6-phosphogluconate dehydrogenase: gntZ, gnd, gndA.
4. D-Ribulose 5-phosphate <=> D-Xylulose 5-phosphate (R01529, EC 5.1.3.1). Catalysed by ribulose-phosphate 3-epimerase: rpe (S1361_08110).
5. From the product of step 3: D-Ribulose 5-phosphate <=> D-Ribose 5-phosphate. D-Ribose 5-phosphate <=> D-Ribulose 5-phosphate (R01056, EC 5.3.1.6). Catalysed by ribose 5-phosphate isomerase B: lacB (S1361_03715), rpiB (S1361_14425).
6. D-Ribose 5-phosphate + D-Xylulose 5-phosphate <=> Sedoheptulose 7-phosphate + D-Glyceraldehyde 3-phosphate. Sedoheptulose 7-phosphate + D-Glyceraldehyde 3-phosphate <=> D-Ribose 5-phosphate + D-Xylulose 5-phosphate (R01641, EC 2.2.1.1). Catalysed by transketolase: tkt1 (S1361_32360), tkt2 (S1361_32915), fas3 (S1361_33445).
7. Sedoheptulose 7-phosphate + D-Glyceraldehyde 3-phosphate <=> D-Erythrose 4-phosphate + D-Fructose 6-phosphate (R08575, EC 2.2.1.2). Catalysed by transaldolase: tal2 (S1361_10605), tal5 (S1361_32910).
8. D-Erythrose 4-phosphate + D-Xylulose 5-phosphate <=> D-Fructose 6-phosphate + D-Glyceraldehyde 3-phosphate. D-Fructose 6-phosphate + D-Glyceraldehyde 3-phosphate <=> D-Erythrose 4-phosphate + D-Xylulose 5-phosphate (R01067, EC 2.2.1.1). Catalysed by transketolase: tkt1, tkt2, fas3.
9. D-Fructose 6-phosphate <=> alpha-D-Glucose 6-phosphate. alpha-D-Glucose 6-phosphate <=> D-Fructose 6-phosphate (R13199, EC 5.3.1.9). Catalysed by glucose-6-phosphate isomerase: pgi1 (S1361_10665), pgi2 (S1361_32895).
10. alpha-D-Glucose 6-phosphate <=> beta-D-Glucose 6-phosphate (R02739, EC 5.3.1.9). Catalysed by glucose-6-phosphate isomerase: pgi1, pgi2.

Reaction sequence 4:
1. Pyruvate <=> (S)-2-Acetolactate. (S)-2-Acetolactate + CO2 <=> 2 Pyruvate (R00226, EC 2.2.1.6). Catalysed by acetolactate synthase I/II/III large subunit: ilvB1 (S1361_15150), ilvI (S1361_20375), ilvB2 (S1361_27320); acetolactate synthase I/III small subunit: ilvH (S1361_27325).
2. (S)-2-Acetolactate <=> 3-Hydroxy-3-methyl-2-oxobutanoic acid (R05071, EC 1.1.1.86). Catalysed by ketol-acid reductoisomerase: ilvC (S1361_27330).
3. 3-Hydroxy-3-methyl-2-oxobutanoic acid => (R)-2,3-Dihydroxy-3-methylbutanoate. (R)-2,3-Dihydroxy-3-methylbutanoate + NADP+ <=> 3-Hydroxy-3-methyl-2-oxobutanoic acid + NADPH + H+ (R04440, EC 1.1.1.86). Catalysed by ketol-acid reductoisomerase: ilvC.
- Alternative to steps 2-3: (S)-2-Acetolactate => (R)-2,3-Dihydroxy-3-methylbutanoate. (R)-2,3-Dihydroxy-3-methylbutanoate + NADP+ <=> (S)-2-Acetolactate + NADPH + H+ (R04439, EC 1.1.1.86). Catalysed by ketol-acid reductoisomerase: ilvC.
4. (R)-2,3-Dihydroxy-3-methylbutanoate <=> 3-Methyl-2-oxobutanoic acid. (R)-2,3-Dihydroxy-3-methylbutanoate <=> 3-Methyl-2-oxobutanoic acid + H2O (R04441, EC 4.2.1.9). Catalysed by dihydroxy-acid dehydratase: ilvD (S1361_22275).
5. 3-Methyl-2-oxobutanoic acid <=> L-Valine. L-Valine + 2-Oxoglutarate <=> 3-Methyl-2-oxobutanoic acid + L-Glutamate (R01214, EC 2.6.1.42). Catalysed by branched-chain amino acid aminotransferase: ilvE1 (S1361_08485), ilvE2 (S1361_27400), ilvE3 (S1361_29165).
6. New starting compound: 2-Oxobutanoate <=> (S)-2-Aceto-2-hydroxybutanoate. Pyruvate + 2-Oxobutanoate <=> (S)-2-Aceto-2-hydroxybutanoate + CO2 (R08648, EC 2.2.1.6). Catalysed by acetolactate synthase I/II/III large subunit: ilvB1, ilvI, ilvB2; acetolactate synthase I/III small subunit: ilvH.
7. (S)-2-Aceto-2-hydroxybutanoate <=> (R)-3-Hydroxy-3-methyl-2-oxopentanoate (R05069, EC 1.1.1.86). Catalysed by ketol-acid reductoisomerase: ilvC.
8. (R)-3-Hydroxy-3-methyl-2-oxopentanoate => (R)-2,3-Dihydroxy-3-methylpentanoate. (R)-2,3-Dihydroxy-3-methylpentanoate + NADP+ <=> (R)-3-Hydroxy-3-methyl-2-oxopentanoate + NADPH + H+ (R05068, EC 1.1.1.86). Catalysed by ketol-acid reductoisomerase: ilvC.
9. (R)-2,3-Dihydroxy-3-methylpentanoate <=> (S)-3-Methyl-2-oxopentanoic acid. (R)-2,3-Dihydroxy-3-methylpentanoate <=> (S)-3-Methyl-2-oxopentanoic acid + H2O (R05070, EC 4.2.1.9). Catalysed by dihydroxy-acid dehydratase: ilvD.
10. (S)-3-Methyl-2-oxopentanoic acid <=> L-Isoleucine. L-Isoleucine + 2-Oxoglutarate <=> (S)-3-Methyl-2-oxopentanoic acid + L-Glutamate (R02199, EC 2.6.1.42). Catalysed by branched-chain amino acid aminotransferase: ilvE1, ilvE2, ilvE3.

Reaction sequence 5:
1. 5-Phospho-alpha-D-ribose 1-diphosphate + L-Glutamine <=> 5-Phosphoribosylamine. 5-Phosphoribosylamine + Diphosphate + L-Glutamate <=> L-Glutamine + 5-Phospho-alpha-D-ribose 1-diphosphate + H2O (R01072, EC 2.4.2.14). Catalysed by amidophosphoribosyltransferase: purF (S1361_19245).
2. 5-Phosphoribosylamine <=> 5'-Phosphoribosylglycinamide. ATP + 5-Phosphoribosylamine + Glycine <=> ADP + Orthophosphate + 5'-Phosphoribosylglycinamide (R04144, EC 6.3.4.13). Catalysed by phosphoribosylamine---glycine ligase: purD (S1361_19325).
3. 5'-Phosphoribosylglycinamide <=> 5'-Phosphoribosyl-N-formylglycinamide. 10-Formyltetrahydrofolate + 5'-Phosphoribosylglycinamide <=> Tetrahydrofolate + 5'-Phosphoribosyl-N-formylglycinamide (R04325, EC 2.1.2.2). Catalysed by phosphoribosylglycinamide formyltransferase 1: purN (S1361_24015).
4. 5'-Phosphoribosyl-N-formylglycinamide <=> 2-(Formamido)-N1-(5'-phosphoribosyl)acetamidine. ATP + 5'-Phosphoribosyl-N-formylglycinamide + L-Glutamine + H2O <=> ADP + Orthophosphate + 2-(Formamido)-N1-(5'-phosphoribosyl)acetamidine + L-Glutamate (R04463, EC 6.3.5.3). Catalysed by phosphoribosylformylglycinamidine synthase subunit PurS: S1361_19270; phosphoribosylformylglycinamidine synthase subunit PurQ / glutaminase: purQ (S1361_19265); phosphoribosylformylglycinamidine synthase subunit PurL: purL (S1361_19260).
5. 2-(Formamido)-N1-(5'-phosphoribosyl)acetamidine <=> Aminoimidazole ribotide. ATP + 2-(Formamido)-N1-(5'-phosphoribosyl)acetamidine <=> ADP + Orthophosphate + Aminoimidazole ribotide (R04208, EC 6.3.3.1). Catalysed by phosphoribosylformylglycinamidine cyclo-ligase: purM (S1361_19240).
6. Aminoimidazole ribotide <=> 5-Carboxyamino-1-(5-phospho-D-ribosyl)imidazole. ATP + Aminoimidazole ribotide + HCO3- <=> ADP + Orthophosphate + 5-Carboxyamino-1-(5-phospho-D-ribosyl)imidazole (R07404, EC 6.3.4.18). Catalysed by 5-(carboxyamino)imidazole ribonucleotide synthase: purK (S1361_16445).
7. 5-Carboxyamino-1-(5-phospho-D-ribosyl)imidazole <=> 1-(5-Phospho-D-ribosyl)-5-amino-4-imidazolecarboxylate (R07405, EC 5.4.99.18). Catalysed by 5-(carboxyamino)imidazole ribonucleotide mutase: purE (S1361_16440).
8. 1-(5-Phospho-D-ribosyl)-5-amino-4-imidazolecarboxylate <=> 1-(5'-Phosphoribosyl)-5-amino-4-(N-succinocarboxamide)-imidazole. ATP + 1-(5-Phospho-D-ribosyl)-5-amino-4-imidazolecarboxylate + L-Aspartate <=> ADP + Orthophosphate + 1-(5'-Phosphoribosyl)-5-amino-4-(N-succinocarboxamide)-imidazole (R04591, EC 6.3.2.6). Catalysed by phosphoribosylaminoimidazole-succinocarboxamide synthase: purC (S1361_19310).
9. 1-(5'-Phosphoribosyl)-5-amino-4-(N-succinocarboxamide)-imidazole <=> 1-(5'-Phosphoribosyl)-5-amino-4-imidazolecarboxamide. 1-(5'-Phosphoribosyl)-5-amino-4-(N-succinocarboxamide)-imidazole <=> Fumarate + 1-(5'-Phosphoribosyl)-5-amino-4-imidazolecarboxamide (R04559, EC 4.3.2.2). Catalysed by adenylosuccinate lyase: purB (S1361_06980).
10. 1-(5'-Phosphoribosyl)-5-amino-4-imidazolecarboxamide <=> 1-(5'-Phosphoribosyl)-5-formamido-4-imidazolecarboxamide. 10-Formyltetrahydrofolate + 1-(5'-Phosphoribosyl)-5-amino-4-imidazolecarboxamide <=> Tetrahydrofolate + 1-(5'-Phosphoribosyl)-5-formamido-4-imidazolecarboxamide (R04560, EC 2.1.2.3). Catalysed by phosphoribosylaminoimidazolecarboxamide formyltransferase / IMP cyclohydrolase: purH (S1361_24020).
11. 1-(5'-Phosphoribosyl)-5-formamido-4-imidazolecarboxamide <=> IMP. IMP + H2O <=> 1-(5'-Phosphoribosyl)-5-formamido-4-imidazolecarboxamide (R01127, EC 3.5.4.10). Catalysed by phosphoribosylaminoimidazolecarboxamide formyltransferase / IMP cyclohydrolase: purH.

Reaction sequence 6:
1. alpha-D-Glucose <=> alpha-D-Glucose 6-phosphate. ATP + alpha-D-Glucose <=> ADP + alpha-D-Glucose 6-phosphate (R01786, EC 2.7.1.2). Catalysed by glucokinase: nanK (S1361_05565), glkA1 (S1361_11705), glkA2 (S1361_18265), glkA3 (S1361_31380). Alternatively: Polyphosphate + alpha-D-Glucose <=> Polyphosphate + alpha-D-Glucose 6-phosphate (R02189, EC 2.7.1.63). Catalysed by polyphosphate glucokinase: ppgK (S1361_25130).
2. alpha-D-Glucose 6-phosphate <=> D-Fructose 6-phosphate. Reaction R13199 (pgi1, pgi2), as in step 9 of reaction sequence 3.
3. D-Fructose 6-phosphate <=> D-Fructose 1,6-bisphosphate. ATP + D-Fructose 6-phosphate <=> ADP + D-Fructose 1,6-bisphosphate (R00756, EC 2.7.1.11). Catalysed by ATP-dependent phosphofructokinase / diphosphate-dependent phosphofructokinase: pfp (S1361_06750), pfkA1 (S1361_11660), pfkA2 (S1361_26790).
4. D-Fructose 1,6-bisphosphate <=> Glycerone phosphate + D-Glyceraldehyde 3-phosphate (R01068, EC 4.1.2.13). Catalysed by fructose-bisphosphate aldolase, class II: kbaY (S1361_05465), fba (S1361_21330).
5. Glycerone phosphate <=> D-Glyceraldehyde 3-phosphate. D-Glyceraldehyde 3-phosphate <=> Glycerone phosphate (R01015, EC 5.3.1.1). Catalysed by triosephosphate isomerase (TIM): tpiA (S1361_10685).
6. D-Glyceraldehyde 3-phosphate <=> 3-Phospho-D-glyceroyl phosphate. D-Glyceraldehyde 3-phosphate + Orthophosphate + NAD+ <=> 3-Phospho-D-glyceroyl phosphate + NADH + H+ (R01061, EC 1.2.1.12). Catalysed by glyceraldehyde 3-phosphate dehydrogenase (phosphorylating): gap1 (S1361_01870), gap2 (S1361_02660), gap3 (S1361_10695), gap4 (S1361_31910).
7. 3-Phospho-D-glyceroyl phosphate <=> 3-Phospho-D-glycerate. ATP + 3-Phospho-D-glycerate <=> ADP + 3-Phospho-D-glyceroyl phosphate (R01512, EC 2.7.2.3). Catalysed by phosphoglycerate kinase: pgk (S1361_10690).
8. 3-Phospho-D-glycerate <=> 2-Phospho-D-glycerate. 2-Phospho-D-glycerate <=> 3-Phospho-D-glycerate (R01518, EC 5.4.2.11). Catalysed by 2,3-bisphosphoglycerate-dependent phosphoglycerate mutase: gpmA3 (S1361_18480).
9. 2-Phospho-D-glycerate <=> Phosphoenolpyruvate. 2-Phospho-D-glycerate <=> Phosphoenolpyruvate + H2O (R00658, EC 4.2.1.11). Catalysed by enolase 1/2/3: eno (S1361_16655).
10. Phosphoenolpyruvate <=> Pyruvate. ATP + Pyruvate <=> ADP + Phosphoenolpyruvate (R00200, EC 2.7.1.40). Catalysed by pyruvate kinase: pyk1 (S1361_11065), pyk2 (S1361_26775).

Reaction sequence 7:
1. 5-Phospho-alpha-D-ribose 1-diphosphate <=> 1-(5-Phospho-D-ribosyl)-ATP. 1-(5-Phospho-D-ribosyl)-ATP + Diphosphate <=> ATP + 5-Phospho-alpha-D-ribose 1-diphosphate (R01071, EC 2.4.2.17). Catalysed by ATP phosphoribosyltransferase: hisG (S1361_08000).
2. 1-(5-Phospho-D-ribosyl)-ATP <=> Phosphoribosyl-AMP. 1-(5-Phospho-D-ribosyl)-ATP + H2O <=> Phosphoribosyl-AMP + Diphosphate (R04035, EC 3.6.1.31). Catalysed by phosphoribosyl-ATP pyrophosphohydrolase: hisE1 (S1361_08005).
3. Phosphoribosyl-AMP <=> 5-(5-Phospho-D-ribosylaminoformimino)-1-(5-phosphoribosyl)-imidazole-4-carboxamide. Phosphoribosyl-AMP + H2O <=> 5-(5-Phospho-D-ribosylaminoformimino)-1-(5-phosphoribosyl)-imidazole-4-carboxamide (R04037, EC 3.5.4.19). Catalysed by phosphoribosyl-AMP cyclohydrolase: S1361_11270.
4. 5-(5-Phospho-D-ribosylaminoformimino)-1-(5-phosphoribosyl)-imidazole-4-carboxamide <=> N-(5'-Phospho-D-1'-ribulosylformimino)-5-amino-1-(5''-phospho-D-ribosyl)-4-imidazolecarboxamide (R04640, EC 5.3.1.16). Catalysed by phosphoribosyl isomerase A: priA2 (S1361_11300).
5. N-(5'-Phospho-D-1'-ribulosylformimino)-5-amino-1-(5''-phospho-D-ribosyl)-4-imidazolecarboxamide <=> D-erythro-1-(Imidazol-4-yl)glycerol 3-phosphate. N-(5'-Phospho-D-1'-ribulosylformimino)-5-amino-1-(5''-phospho-D-ribosyl)-4-imidazolecarboxamide + L-Glutamine <=> D-erythro-1-(Imidazol-4-yl)glycerol 3-phosphate + 1-(5'-Phosphoribosyl)-5-amino-4-imidazolecarboxamide + L-Glutamate (R04558, EC 4.3.2.10). Catalysed by imidazole glycerol-phosphate synthase subunit HisF: hisF (S1361_11290); imidazole glycerol-phosphate synthase subunit HisH: hisH (S1361_11305).
6. D-erythro-1-(Imidazol-4-yl)glycerol 3-phosphate <=> 3-(Imidazol-4-yl)-2-oxopropyl phosphate. D-erythro-1-(Imidazol-4-yl)glycerol 3-phosphate <=> 3-(Imidazol-4-yl)-2-oxopropyl phosphate + H2O (R03457, EC 4.2.1.19). Catalysed by imidazoleglycerol-phosphate dehydratase: hisB (S1361_11315).
7. 3-(Imidazol-4-yl)-2-oxopropyl phosphate <=> L-Histidinol phosphate. L-Histidinol phosphate + 2-Oxoglutarate <=> 3-(Imidazol-4-yl)-2-oxopropyl phosphate + L-Glutamate (R03243, EC 2.6.1.9). Catalysed by histidinol-phosphate aminotransferase: cobD1 (S1361_10200), hisC (S1361_11320), pat2 (S1361_19820).
8. L-Histidinol phosphate <=> L-Histidinol. L-Histidinol phosphate + H2O <=> L-Histidinol + Orthophosphate (R03013, EC 3.1.3.15). Catalysed by histidinol-phosphatase: hisN1 (S1361_00590), hisN2 (S1361_01285), hisN3 (S1361_25815).
9. L-Histidinol <=> L-Histidinal. L-Histidinol + NAD+ <=> L-Histidinal + NADH + H+ (R03012, EC 1.1.1.23). Catalysed by histidinol dehydrogenase: hisD (S1361_11325).
10. L-Histidinal <=> L-Histidine. L-Histidinal + H2O + NAD+ <=> L-Histidine + NADH + H+ (R01163, EC 1.1.1.23). Catalysed by histidinol dehydrogenase: hisD.

Reaction sequence 8:
1. L-Aspartate <=> 4-Phospho-L-aspartate. ATP + L-Aspartate <=> ADP + 4-Phospho-L-aspartate (R00480, EC 2.7.2.4). Catalysed by aspartate kinase: ask (S1361_21470).
2. 4-Phospho-L-aspartate <=> L-Aspartate 4-semialdehyde. L-Aspartate 4-semialdehyde + Orthophosphate + NADP+ <=> 4-Phospho-L-aspartate + NADPH + H+ (R02291, EC 1.2.1.11). Catalysed by aspartate-semialdehyde dehydrogenase: asd1 (S1361_14575), asd2 (S1361_21475).
3. L-Aspartate 4-semialdehyde <=> (2S,4S)-4-Hydroxy-2,3,4,5-tetrahydrodipicolinate. L-Aspartate 4-semialdehyde + Pyruvate <=> (2S,4S)-4-Hydroxy-2,3,4,5-tetrahydrodipicolinate + H2O (R10147, EC 4.3.3.7). Catalysed by 4-hydroxy-tetrahydrodipicolinate synthase: dapA1 (S1361_07365), dapA2 (S1361_10455), yagE (S1361_13795), dapA3 (S1361_20415), dapA4 (S1361_28430).
4. (2S,4S)-4-Hydroxy-2,3,4,5-tetrahydrodipicolinate <=> 2,3,4,5-Tetrahydrodipicolinate. 2,3,4,5-Tetrahydrodipicolinate + NAD+ + H2O <=> (2S,4S)-4-Hydroxy-2,3,4,5-tetrahydrodipicolinate + NADH + H+ (R04198, EC 1.17.1.8). Catalysed by 4-hydroxy-tetrahydrodipicolinate reductase: dapB (S1361_28405). Alternatively: 2,3,4,5-Tetrahydrodipicolinate + NADP+ + H2O <=> (2S,4S)-4-Hydroxy-2,3,4,5-tetrahydrodipicolinate + NADPH + H+ (R04199, EC 1.17.1.8). Catalysed by 4-hydroxy-tetrahydrodipicolinate reductase: dapB.
5. 2,3,4,5-Tetrahydrodipicolinate <=> N-Succinyl-2-L-amino-6-oxoheptanedioate. Succinyl-CoA + 2,3,4,5-Tetrahydrodipicolinate + H2O <=> CoA + N-Succinyl-2-L-amino-6-oxoheptanedioate (R04365, EC 2.3.1.117). Catalysed by 2,3,4,5-tetrahydropyridine-2,6-dicarboxylate N-succinyltransferase: dapD (S1361_10500).
6. N-Succinyl-2-L-amino-6-oxoheptanedioate <=> N-Succinyl-LL-2,6-diaminoheptanedioate. N-Succinyl-LL-2,6-diaminoheptanedioate + 2-Oxoglutarate <=> N-Succinyl-2-L-amino-6-oxoheptanedioate + L-Glutamate (R04475, EC 2.6.1.17). Catalysed by acetylornithine/N-succinyldiaminopimelate aminotransferase: argD1 (S1361_08740); N-succinyldiaminopimelate aminotransferase: dapC (S1361_21295).
7. N-Succinyl-LL-2,6-diaminoheptanedioate <=> LL-2,6-Diaminoheptanedioate. N-Succinyl-LL-2,6-diaminoheptanedioate + H2O <=> Succinate + LL-2,6-Diaminoheptanedioate (R02734, EC 3.5.1.18). Catalysed by succinyl-diaminopimelate desuccinylase: dapE3 (S1361_15845), dapE4 (S1361_25420).
8. LL-2,6-Diaminoheptanedioate <=> meso-2,6-Diaminoheptanedioate (R02735, EC 5.1.1.7). Catalysed by diaminopimelate epimerase: dapF (S1361_28740).
9. meso-2,6-Diaminoheptanedioate <=> L-Lysine. meso-2,6-Diaminoheptanedioate <=> L-Lysine + CO2 (R00451, EC 4.1.1.20). Catalysed by diaminopimelate decarboxylase: lysA1 (S1361_16530), lysA2 (S1361_20425), lysA3 (S1361_20480), lysA4 (S1361_26415).

Reaction sequence 9:
1. Cob(II)yrinate a,c diamide <=> Adenosyl cobyrinate a,c diamide. 2 ATP + 2 Cob(II)yrinate a,c diamide + [Reduced NADPH---hemoprotein reductase] <=> 2 Triphosphate + 2 Adenosyl cobyrinate a,c diamide + [Oxidized NADPH---hemoprotein reductase] (R12184, EC 2.5.1.17). Catalysed by cob(I)alamin adenosyltransferase: S1361_26565; cob(I)alamin adenosyltransferase: cobO (S1361_10160).
2. Adenosyl cobyrinate a,c diamide <=> Adenosyl cobyrinate hexaamide. Adenosyl cobyrinate a,c diamide + 4 L-Glutamine + 4 ATP + 4 H2O <=> Adenosyl cobyrinate hexaamide + 4 L-Glutamate + 4 Orthophosphate + 4 ADP (R05225, EC 6.3.5.10). Catalysed by adenosylcobyric acid synthase: cobQ2 (S1361_10145).
3. Adenosyl cobyrinate hexaamide <=> Adenosyl cobinamide. ATP + Adenosyl cobyrinate hexaamide + (R)-1-Aminopropan-2-ol <=> ADP + Orthophosphate + Adenosyl cobinamide (R07302, EC 6.3.1.10). Catalysed by adenosylcobinamide-phosphate synthase: S1361_10140.
4. Adenosyl cobinamide <=> Adenosyl cobinamide phosphate. Adenosyl cobinamide + ATP <=> Adenosyl cobinamide phosphate + ADP (R05221, EC 2.7.1.156). Catalysed by adenosylcobinamide kinase / adenosylcobinamide-phosphate guanylyltransferase: cobU1 (S1361_11925). Alternatively: Adenosyl cobinamide + GTP <=> Adenosyl cobinamide phosphate + GDP (R06558, EC 2.7.1.156). Catalysed by adenosylcobinamide kinase / adenosylcobinamide-phosphate guanylyltransferase: cobU1.
- Alternative to steps 3-4: Adenosyl cobyrinate hexaamide <=> Adenosyl cobinamide phosphate. Adenosyl cobyrinate hexaamide + D-1-Aminopropan-2-ol O-phosphate + ATP <=> Adenosyl cobinamide phosphate + ADP + Orthophosphate (R06529, EC 6.3.1.10). Catalysed by adenosylcobinamide-phosphate synthase: S1361_10140.
5. Adenosyl cobinamide phosphate <=> Adenosine-GDP-cobinamide. Adenosyl cobinamide phosphate + GTP <=> Adenosine-GDP-cobinamide + Diphosphate (R05222, EC 2.7.7.62). Catalysed by adenosylcobinamide kinase / adenosylcobinamide-phosphate guanylyltransferase: cobU1.

Name of this pathway: Metabolic pathways - Streptomyces cyanogenus
KEGG pathway scyg01100
Class: Pathway map
